Riboflavin metabolism in Homo sapiens
Subsystem of blankName (saracardoso/Metabolic_Models), a genome-scale metabolic model of Homo sapiens. It holds 6 reactions and 13 genes.

1. MAR06509, EC 3.6.1.9, 3.6.1.18
   FAD + H2O => AMP + FMN + 2 H+  (cytosol)
   Genes: ENPP3 or ENPP1
   Evidence: PMID 11579996, 11946484, 1315502, 5636362, 8881717, 9211338
   Rhea 13890, 13889; KEGG R00160; MetaNetX MNXR99209 Closed in the default model.

2. MAR06507, EC 3.1.3.2
   FMN + H2O => Pi + riboflavin  (cytosol)
   Genes: ACP3 or ACP5 or ACP4 or ACP1 or PXYLP1 or ACP6 or ACP7
   Evidence: PMID 12623014, 14630025
   Rhea 35588, 35587; KEGG R00548; MetaNetX MNXR95393

3. MAR06506, EC 2.7.1.26
   ATP + riboflavin => ADP + FMN + H+  (cytosol)
   Genes: RFK
   Evidence: PMID 12623014, 14630025
   Rhea 14358, 14357; KEGG R00549; MetaNetX MNXR103429

4. MAR06508, EC 2.7.7.2
   ATP + FMN + H+ => FAD + PPi  (cytosol)
   Genes: FLAD1 or LENEP
   Evidence: PMID 16643857, 2157358, 6298797
   Rhea 17238, 17237; KEGG R00161; MetaNetX MNXR95501 Closed in the default model.

5. MAR06510, EC 1.5.1.38
   FAD + H+ + NADH => FADH2 + NAD+  (cytosol)
   Evidence: PMID 10620517
   KEGG R09748; MetaNetX MNXR99215 Closed in the default model.

6. MAR06511, EC 1.5.1.30
   FAD + H+ + NADPH => FADH2 + NADP+  (cytosol)
   Genes: BLVRB
   Evidence: PMID 10620517
   KEGG R09520; MetaNetX MNXR99216

Genes: RFK, ACP3, ACP5, ACP4, ACP1, PXYLP1, ACP6, ACP7, FLAD1, LENEP, ENPP3, ENPP1, BLVRB